A KEGG organism pathway
Organism: Dokdonia donghaensis (Prokaryotes > Bacteria > Bacteroidota > Dokdonia) (part 2 of 6)
Genes are placed on KEGG's reference pathway by orthology. The organism may not use every step.

[Reaction sequence 9]
4. (2S,4S)-4-Hydroxy-2,3,4,5-tetrahydrodipicolinate <=> 2,3,4,5-Tetrahydrodipicolinate. 2,3,4,5-Tetrahydrodipicolinate + NAD+ + H2O <=> (2S,4S)-4-Hydroxy-2,3,4,5-tetrahydrodipicolinate + NADH + H+ (R04198, EC 1.17.1.8). Catalysed by 4-hydroxy-tetrahydrodipicolinate reductase: dapB (I597_2784). Alternatively: 2,3,4,5-Tetrahydrodipicolinate + NADP+ + H2O <=> (2S,4S)-4-Hydroxy-2,3,4,5-tetrahydrodipicolinate + NADPH + H+ (R04199, EC 1.17.1.8). Catalysed by 4-hydroxy-tetrahydrodipicolinate reductase: dapB.
5. 2,3,4,5-Tetrahydrodipicolinate <=> LL-2,6-Diaminoheptanedioate. LL-2,6-Diaminoheptanedioate + 2-Oxoglutarate <=> 2,3,4,5-Tetrahydrodipicolinate + L-Glutamate + H2O (R07613, EC 2.6.1.83). Catalysed by LL-diaminopimelate aminotransferase: dapL (I597_2831).
6. LL-2,6-Diaminoheptanedioate <=> meso-2,6-Diaminoheptanedioate (R02735, EC 5.1.1.7). Catalysed by diaminopimelate epimerase: dapF (I597_2524).
7. meso-2,6-Diaminoheptanedioate <=> L-Lysine. meso-2,6-Diaminoheptanedioate <=> L-Lysine + CO2 (R00451, EC 4.1.1.20). Catalysed by diaminopimelate decarboxylase: lysA (I597_2388).

[Reaction sequence 10]
1. ADP <=> dADP. dADP + Thioredoxin disulfide + H2O <=> Thioredoxin + ADP (R02017, EC 1.17.4.1). Catalysed by ribonucleoside-diphosphate reductase alpha chain: nrdA (I597_1006); ribonucleoside-diphosphate reductase beta chain: nrdB (I597_1005).
2. dADP <=> dATP. ATP + dADP <=> ADP + dATP (R01137, EC 2.7.4.6). Catalysed by nucleoside-diphosphate kinase: ndk (I597_1557).
3. New starting compound: GDP <=> dGDP. dGDP + Thioredoxin disulfide + H2O <=> GDP + Thioredoxin (R02019, EC 1.17.4.1). Catalysed by ribonucleoside-diphosphate reductase alpha chain: nrdA; ribonucleoside-diphosphate reductase beta chain: nrdB.
4. dGDP <=> dGTP. ATP + dGDP <=> ADP + dGTP (R01857, EC 2.7.4.6). Catalysed by nucleoside-diphosphate kinase: ndk.
5. New starting compound: CDP <=> dCDP. dCDP + Thioredoxin disulfide + H2O <=> Thioredoxin + CDP (R02024, EC 1.17.4.1). Catalysed by ribonucleoside-diphosphate reductase alpha chain: nrdA; ribonucleoside-diphosphate reductase beta chain: nrdB.
6. dCDP <=> dCTP. ATP + dCDP <=> ADP + dCTP (R02326, EC 2.7.4.6). Catalysed by nucleoside-diphosphate kinase: ndk.
7. New starting compound: UDP <=> dUDP. dUDP + Thioredoxin disulfide + H2O <=> Thioredoxin + UDP (R02018, EC 1.17.4.1). Catalysed by ribonucleoside-diphosphate reductase alpha chain: nrdA; ribonucleoside-diphosphate reductase beta chain: nrdB.
8. dUDP <=> dUTP. ATP + dUDP <=> ADP + dUTP (R02331, EC 2.7.4.6). Catalysed by nucleoside-diphosphate kinase: ndk.

[Reaction sequence 11]
1. Oxaloacetate <=> Phosphoenolpyruvate. ATP + Oxaloacetate <=> ADP + Phosphoenolpyruvate + CO2 (R00341, EC 4.1.1.49). Catalysed by phosphoenolpyruvate carboxykinase (ATP): pckA (I597_0834).
2. Phosphoenolpyruvate <=> 2-Phospho-D-glycerate. Reaction R00658 (eno), as in step 9 of reaction sequence 7.
3. 2-Phospho-D-glycerate <=> 3-Phospho-D-glycerate. Reaction R01518 (gpmI), as in step 8 of reaction sequence 7.
4. 3-Phospho-D-glycerate <=> 3-Phospho-D-glyceroyl phosphate. Reaction R01512 (pgk), as in step 7 of reaction sequence 7.
5. 3-Phospho-D-glyceroyl phosphate <=> D-Glyceraldehyde 3-phosphate. Reaction R01061 (gapA, gap, gap1), as in step 6 of reaction sequence 7.
6. D-Glyceraldehyde 3-phosphate <=> Glycerone phosphate. Reaction R01015 (tpiA), as in step 5 of reaction sequence 7.
7. Glycerone phosphate + D-Glyceraldehyde 3-phosphate <=> D-Fructose 1,6-bisphosphate. Reaction R01068 (fbaA), as in step 4 of reaction sequence 7.
8. D-Fructose 1,6-bisphosphate <=> D-Fructose 6-phosphate. D-Fructose 1,6-bisphosphate + H2O <=> D-Fructose 6-phosphate + Orthophosphate (R00762, EC 3.1.3.11). Catalysed by fructose-1,6-bisphosphatase I: fbp (I597_0443).

[Reaction sequence 12]
1. Chorismate <=> Anthranilate. Chorismate + Ammonia <=> Anthranilate + Pyruvate + H2O (R00985, EC 4.1.3.27). Catalysed by anthranilate synthase component I: trpE (I597_1445); anthranilate synthase component II: pabA (I597_1444). Alternatively: Chorismate + L-Glutamine <=> Anthranilate + Pyruvate + L-Glutamate (R00986, EC 4.1.3.27). Catalysed by anthranilate synthase component I: trpE; anthranilate synthase component II: pabA.
2. Anthranilate <=> N-(5-Phospho-D-ribosyl)anthranilate. N-(5-Phospho-D-ribosyl)anthranilate + Diphosphate <=> Anthranilate + 5-Phospho-alpha-D-ribose 1-diphosphate (R01073, EC 2.4.2.18). Catalysed by anthranilate phosphoribosyltransferase: trpD2 (I597_1442).
3. N-(5-Phospho-D-ribosyl)anthranilate <=> 1-(2-Carboxyphenylamino)-1-deoxy-D-ribulose 5-phosphate (R03509, EC 5.3.1.24). Catalysed by phosphoribosylanthranilate isomerase: trpF (I597_1439).
4. 1-(2-Carboxyphenylamino)-1-deoxy-D-ribulose 5-phosphate <=> Indoleglycerol phosphate. 1-(2-Carboxyphenylamino)-1-deoxy-D-ribulose 5-phosphate <=> Indoleglycerol phosphate + CO2 + H2O (R03508, EC 4.1.1.48). Catalysed by indole-3-glycerol phosphate synthase: trpC (I597_1441).
5. Indoleglycerol phosphate <=> L-Tryptophan. L-Serine + Indoleglycerol phosphate <=> L-Tryptophan + D-Glyceraldehyde 3-phosphate + H2O (R02722, EC 4.2.1.20). Catalysed by tryptophan synthase alpha chain: trpA (I597_1436); tryptophan synthase beta chain: trpB (I597_1438).

[Reaction sequence 13]
1. Acetyl-CoA + Oxaloacetate <=> Citrate. Reaction R00351 (gltA2), as in step 1 of reaction sequence 2.
2. Citrate <=> cis-Aconitate. Reaction R01325 (acn), as in step 2 of reaction sequence 2.
3. cis-Aconitate <=> Isocitrate. Reaction R01900 (acn), as in step 2 of reaction sequence 2.
4. Isocitrate <=> Glyoxylate. Isocitrate <=> Succinate + Glyoxylate (R00479, EC 4.1.3.1). Catalysed by isocitrate/methylisocitrate lyase: I597_2817.
5. Acetyl-CoA + Glyoxylate <=> (S)-Malate. (S)-Malate + CoA <=> Acetyl-CoA + H2O + Glyoxylate (R00472, EC 2.3.3.9). Catalysed by malate synthase: aceB (I597_2818).
6. (S)-Malate <=> Oxaloacetate. Reaction R00342 (mdh), as in step 10 of reaction sequence 2.

[Reaction sequence 14]
1. L-Aspartate <=> 4-Phospho-L-aspartate. Reaction R00480 (lysC_1, lysC_2, thrA_2), as in step 1 of reaction sequence 9.
2. 4-Phospho-L-aspartate <=> L-Aspartate 4-semialdehyde. Reaction R02291 (asd), as in step 2 of reaction sequence 9.
3. L-Aspartate 4-semialdehyde <=> L-Homoserine. L-Homoserine + NAD+ <=> L-Aspartate 4-semialdehyde + NADH + H+ (R01773, EC 1.1.1.3). Catalysed by homoserine dehydrogenase: thrA_1 (I597_0218); bifunctional aspartokinase / homoserine dehydrogenase 1: thrA_2. Alternatively: L-Homoserine + NADP+ <=> L-Aspartate 4-semialdehyde + NADPH + H+ (R01775, EC 1.1.1.3). Catalysed by homoserine dehydrogenase: thrA_1; bifunctional aspartokinase / homoserine dehydrogenase 1: thrA_2.
4. L-Homoserine <=> O-Phospho-L-homoserine. ATP + L-Homoserine <=> ADP + O-Phospho-L-homoserine (R01771, EC 2.7.1.39). Catalysed by homoserine kinase: thrB (I597_2327).
5. O-Phospho-L-homoserine <=> L-Threonine. O-Phospho-L-homoserine + H2O <=> L-Threonine + Orthophosphate (R01466, EC 4.2.3.1). Catalysed by threonine synthase: thrC (I597_1772).

[Reaction sequence 15 (genes listed for only part of it)]
1. Geranylgeranyl diphosphate <=> Prephytoene diphosphate. 2 Geranylgeranyl diphosphate <=> Diphosphate + Prephytoene diphosphate (R02065, EC 2.5.1.32). Catalysed by 15-cis-phytoene synthase: crtB (I597_1409).
2. Prephytoene diphosphate <=> 15-cis-Phytoene. Prephytoene diphosphate <=> Diphosphate + 15-cis-Phytoene (R04218, EC 2.5.1.32). Catalysed by 15-cis-phytoene synthase: crtB.
3. 15-cis-Phytoene <=> 15,9'-dicis-Phytofluene. Reaction R09653. No gene is listed for this step.
4. 15,9'-dicis-Phytofluene <=> 9,15,9'-tricis-zeta-Carotene. Reaction R09654. No gene is listed for this step.
5. 9,15,9'-tricis-zeta-Carotene <=> 9,9'-dicis-zeta-Carotene. Reaction R09655. No gene is listed for this step.
6. 9,9'-dicis-zeta-Carotene <=> 7,9,9'-tricis-Neurosporene. Reaction R09656. No gene is listed for this step.
7. 7,9,9'-tricis-Neurosporene <=> 7,9,7',9'-tetracis-Lycopene. Reaction R09658. No gene is listed for this step.
8. 7,9,7',9'-tetracis-Lycopene <=> Lycopene. Reaction R07512. No gene is listed for this step.
9. From the product of step 2: 15-cis-Phytoene <=> all-trans-Phytofluene. 15-cis-Phytoene + Acceptor <=> all-trans-Phytofluene + Reduced acceptor (R09692, EC 1.3.99.28, 1.3.99.29, 1.3.99.31). Catalysed by phytoene desaturase: carA2 (I597_1410).
10. all-trans-Phytofluene <=> all-trans-zeta-Carotene. all-trans-Phytofluene + Acceptor <=> all-trans-zeta-Carotene + Reduced acceptor (R04787, EC 1.3.99.28, 1.3.99.29, 1.3.99.31). Catalysed by phytoene desaturase: carA2.
11. all-trans-zeta-Carotene <=> all-trans-Neurosporene. all-trans-zeta-Carotene + Reduced acceptor + Oxygen <=> all-trans-Neurosporene + 2 H2O + Acceptor (R04798, EC 1.3.99.26, 1.3.99.28, 1.3.99.31). Catalysed by phytoene desaturase: carA2.
12. all-trans-Neurosporene <=> Lycopene. all-trans-Neurosporene + Reduced acceptor + Oxygen <=> Lycopene + Acceptor + 2 H2O (R04800, EC 1.3.99.26, 1.3.99.31). Catalysed by phytoene desaturase: carA2.

[Reaction sequence 16]
1. IMP <=> Xanthosine 5'-phosphate. IMP + NAD+ + H2O <=> Xanthosine 5'-phosphate + NADH + H+ (R01130, EC 1.1.1.205). Catalysed by IMP dehydrogenase: guaB (I597_1683).
2. Xanthosine 5'-phosphate <=> GMP. ATP + Xanthosine 5'-phosphate + Ammonia <=> AMP + Diphosphate + GMP (R01230, EC 6.3.5.2). Catalysed by GMP synthase (glutamine-hydrolysing): guaA (I597_2404). Alternatively: ATP + Xanthosine 5'-phosphate + L-Glutamine + H2O <=> AMP + Diphosphate + GMP + L-Glutamate (R01231, EC 6.3.5.2). Catalysed by GMP synthase (glutamine-hydrolysing): guaA.
3. GMP <=> GDP. ATP + GMP <=> ADP + GDP (R00332, EC 2.7.4.8). Catalysed by guanylate kinase: gmk (I597_0700).
4. GDP <=> GTP. ATP + GDP <=> ADP + GTP (R00330, EC 2.7.4.6). Catalysed by nucleoside-diphosphate kinase: ndk.

[Reaction sequence 17]
1. UMP <=> UDP. ATP + UMP <=> ADP + UDP (R00158, EC 2.7.4.22). Catalysed by uridylate kinase: pyrH (I597_0165).
2. UDP <=> UTP. ATP + UDP <=> ADP + UTP (R00156, EC 2.7.4.6). Catalysed by nucleoside-diphosphate kinase: ndk.
3. UTP <=> CTP. ATP + UTP + Ammonia <=> ADP + Orthophosphate + CTP (R00571, EC 6.3.4.2). Catalysed by CTP synthase: pyrG (I597_1685). Alternatively: ATP + UTP + L-Glutamine + H2O <=> ADP + Orthophosphate + CTP + L-Glutamate (R00573, EC 6.3.4.2). Catalysed by CTP synthase: pyrG.
4. CTP <=> CDP. ATP + CDP <=> ADP + CTP (R00570, EC 2.7.4.6). Catalysed by nucleoside-diphosphate kinase: ndk.

[Reaction sequence 18]
1. Pantothenate <=> D-4'-Phosphopantothenate. ATP + Pantothenate <=> ADP + D-4'-Phosphopantothenate (R03018, EC 2.7.1.33). Catalysed by type III pantothenate kinase: coaX (I597_0102).
2. D-4'-Phosphopantothenate <=> (R)-4'-Phosphopantothenoyl-L-cysteine. CTP + D-4'-Phosphopantothenate + L-Cysteine <=> CMP + Diphosphate + (R)-4'-Phosphopantothenoyl-L-cysteine (R04231, EC 6.3.2.5). Catalysed by phosphopantothenoylcysteine decarboxylase / phosphopantothenate---cysteine ligase: coaBC (I597_2747).
3. (R)-4'-Phosphopantothenoyl-L-cysteine <=> Pantetheine 4'-phosphate. (R)-4'-Phosphopantothenoyl-L-cysteine <=> Pantetheine 4'-phosphate + CO2 (R03269, EC 4.1.1.36). Catalysed by phosphopantothenoylcysteine decarboxylase / phosphopantothenate---cysteine ligase: coaBC.
4. Pantetheine 4'-phosphate <=> Dephospho-CoA. ATP + Pantetheine 4'-phosphate <=> Diphosphate + Dephospho-CoA (R03035, EC 2.7.7.3). Catalysed by pantetheine-phosphate adenylyltransferase: coaD (I597_1434).
5. Dephospho-CoA <=> CoA. ATP + Dephospho-CoA <=> ADP + CoA (R00130, EC 2.7.1.24). Catalysed by dephospho-CoA kinase: coaE (I597_2741).

[Reaction sequence 19]
1. Pimeloyl-[acyl-carrier protein] <=> 8-Amino-7-oxononanoate. Pimeloyl-[acyl-carrier protein] + L-Alanine <=> 8-Amino-7-oxononanoate + Acyl-carrier protein + CO2 (R10124, EC 2.3.1.47). Catalysed by 8-amino-7-oxononanoate synthase: bioF (I597_0395).
2. New starting compound: Pimeloyl-CoA <=> 8-Amino-7-oxononanoate. Pimeloyl-CoA + L-Alanine <=> 8-Amino-7-oxononanoate + CoA + CO2 (R03210, EC 2.3.1.47). Catalysed by 8-amino-7-oxononanoate synthase: bioF.
3. 8-Amino-7-oxononanoate <=> 7,8-Diaminononanoate. S-Adenosyl-L-methionine + 8-Amino-7-oxononanoate <=> S-Adenosyl-4-methylthio-2-oxobutanoate + 7,8-Diaminononanoate (R03231, EC 2.6.1.62). Catalysed by adenosylmethionine---8-amino-7-oxononanoate aminotransferase: bioA (I597_0393).
4. 7,8-Diaminononanoate <=> Dethiobiotin. ATP + 7,8-Diaminononanoate + CO2 <=> ADP + Orthophosphate + Dethiobiotin (R03182, EC 6.3.3.3). Catalysed by dethiobiotin synthetase: bioD1 (I597_0394).
5. Dethiobiotin <=> Biotin. Dethiobiotin + Sulfur donor + 2 S-Adenosyl-L-methionine + 2 e- + 2 H+ <=> Biotin + 2 L-Methionine + 2 5'-Deoxyadenosine (R01078, EC 2.8.1.6). Catalysed by biotin synthase: bioB (I597_0390).

[Reaction sequence 20]
1. L-Methionine <=> S-Adenosyl-L-methionine. Orthophosphate + Diphosphate + S-Adenosyl-L-methionine <=> ATP + L-Methionine + H2O (R00177, EC 2.5.1.6). Catalysed by S-adenosylmethionine synthetase: metK (I597_0221).
2. S-Adenosyl-L-methionine <=> S-Adenosyl-L-homocysteine. S-Adenosyl-L-methionine + DNA cytosine <=> S-Adenosyl-L-homocysteine + 5-Methylcytosine in DNA (R04858, EC 2.1.1.37). Catalysed by DNA (cytosine-5)-methyltransferase 1: haeIIIM (I597_2848).
3. S-Adenosyl-L-homocysteine <=> L-Homocysteine. S-Adenosyl-L-homocysteine + H2O <=> Adenosine + L-Homocysteine (R00192, EC 3.13.2.1). Catalysed by adenosylhomocysteinase: ahcY (I597_0827).
4. L-Serine + L-Homocysteine <=> L-Cystathionine. L-Serine + L-Homocysteine <=> L-Cystathionine + H2O (R01290, EC 4.2.1.22). Catalysed by cystathionine beta-synthase: cbs_1 (I597_1696), cbs_2 (I597_1749).

[Reaction sequence 21]
1. IMP <=> N6-(1,2-Dicarboxyethyl)-AMP. GTP + IMP + L-Aspartate <=> GDP + Orthophosphate + N6-(1,2-Dicarboxyethyl)-AMP (R01135, EC 6.3.4.4). Catalysed by adenylosuccinate synthase: purA (I597_2496).
2. N6-(1,2-Dicarboxyethyl)-AMP <=> AMP. N6-(1,2-Dicarboxyethyl)-AMP <=> Fumarate + AMP (R01083, EC 4.3.2.2). Catalysed by adenylosuccinate lyase: purB.
3. AMP <=> ADP. ATP + AMP <=> 2 ADP (R00127, EC 2.7.4.3). Catalysed by adenylate kinase: adk (I597_1220).
4. ADP <=> ATP. ATP + NDP <=> ADP + Nucleoside triphosphate (R00331, EC 2.7.4.6). Catalysed by nucleoside-diphosphate kinase: ndk.

[Reaction sequence 22]
1. D-Ribulose 5-phosphate <=> D-Arabinose 5-phosphate. D-Arabinose 5-phosphate <=> D-Ribulose 5-phosphate (R01530, EC 5.3.1.13). Catalysed by arabinose-5-phosphate isomerase: kdsD (I597_2705).
2. D-Arabinose 5-phosphate <=> 3-Deoxy-D-manno-octulosonate 8-phosphate. 3-Deoxy-D-manno-octulosonate 8-phosphate + Orthophosphate <=> Phosphoenolpyruvate + D-Arabinose 5-phosphate + H2O (R03254, EC 2.5.1.55). Catalysed by 2-dehydro-3-deoxyphosphooctonate aldolase (KDO 8-P synthase): kdsA (I597_2892).
3. 3-Deoxy-D-manno-octulosonate 8-phosphate <=> 3-Deoxy-D-manno-octulosonate. 3-Deoxy-D-manno-octulosonate 8-phosphate + H2O <=> 3-Deoxy-D-manno-octulosonate + Orthophosphate (R03350, EC 3.1.3.45). Catalysed by 3-deoxy-D-manno-octulosonate 8-phosphate phosphatase (KDO 8-P phosphatase): kdsC (I597_1799).
4. 3-Deoxy-D-manno-octulosonate <=> CMP-3-deoxy-D-manno-octulosonate. CTP + 3-Deoxy-D-manno-octulosonate <=> Diphosphate + CMP-3-deoxy-D-manno-octulosonate (R03351, EC 2.7.7.38). Catalysed by 3-deoxy-manno-octulosonate cytidylyltransferase (CMP-KDO synthetase): kpsU (I597_2200).

[Reaction sequence 23 (genes listed for only part of it)]
1. L-Histidine <=> Urocanate. L-Histidine <=> Urocanate + Ammonia (R01168, EC 4.3.1.3). Catalysed by histidine ammonia-lyase: hutH (I597_2084).
2. Urocanate <=> 4-Imidazolone-5-propanoate. 4-Imidazolone-5-propanoate <=> Urocanate + H2O (R02914, EC 4.2.1.49). Catalysed by urocanate hydratase: hutU (I597_1123).
3. 4-Imidazolone-5-propanoate <=> N-Formimino-L-glutamate. 4-Imidazolone-5-propanoate + H2O <=> N-Formimino-L-glutamate (R02288, EC 3.5.2.7). Catalysed by imidazolonepropionase: hutI (I597_2353).
4. N-Formimino-L-glutamate <=> N-Formyl-L-glutamate. Reaction R02286. No gene is listed for this step.
5. N-Formyl-L-glutamate <=> L-Glutamate. Reaction R00525. No gene is listed for this step.
- Alternative to steps 4-5: N-Formimino-L-glutamate <=> L-Glutamate. N-Formimino-L-glutamate + H2O <=> L-Glutamate + Formamide (R02285, EC 3.5.3.8). Catalysed by formiminoglutamase: hutG_2 (I597_2355).

[Reaction sequence 24]
1. Glycine + Lipoylprotein <=> [Protein]-S8-aminomethyldihydrolipoyllysine + CO2 (R03425, EC 1.4.4.2). Catalysed by glycine cleavage system P protein (glycine dehydrogenase): gcvP (I597_1207).
2. [Protein]-S8-aminomethyldihydrolipoyllysine + Tetrahydrofolate <=> Dihydrolipoylprotein + 5,10-Methylenetetrahydrofolate + Ammonia (R04125, EC 2.1.2.10). Catalysed by glycine cleavage system T protein (aminomethyltransferase): gcvT (I597_1770).
3. Dihydrolipoylprotein <=> Lipoylprotein. Dihydrolipoylprotein + NAD+ <=> Lipoylprotein + NADH + H+ (R03815, EC 1.8.1.4). Catalysed by dihydrolipoyl dehydrogenase: lpd3, lpdC.
4. From the substrate of step 2: Glycine + Tetrahydrofolate <=> Ammonia + 5,10-Methylenetetrahydrofolate. Glycine + Tetrahydrofolate + NAD+ <=> 5,10-Methylenetetrahydrofolate + Ammonia + CO2 + NADH + H+ (R01221, EC 1.4.1.27). Catalysed by glycine cleavage system P protein (glycine dehydrogenase): gcvP; dihydrolipoyl dehydrogenase: lpd3, lpdC; glycine cleavage system T protein (aminomethyltransferase): gcvT; glycine cleavage system H protein: gcvH (I597_1061).

[Reaction sequence 25]
1. 3-Methyl-2-oxobutanoic acid + Acetyl-CoA <=> alpha-Isopropylmalate. alpha-Isopropylmalate + CoA <=> Acetyl-CoA + 3-Methyl-2-oxobutanoic acid + H2O (R01213, EC 2.3.3.13). Catalysed by 2-isopropylmalate synthase: leuA (I597_1169).
2. alpha-Isopropylmalate => (2R,3S)-3-Isopropylmalate. alpha-Isopropylmalate <=> 2-Isopropylmaleate + H2O (R03968, EC 4.2.1.33). Catalysed by 3-isopropylmalate/(R)-2-methylmalate dehydratase large subunit: leuC (I597_1168); 3-isopropylmalate/(R)-2-methylmalate dehydratase small subunit: leuD (I597_1167). Then: (2R,3S)-3-Isopropylmalate <=> 2-Isopropylmaleate + H2O (R04001, EC 4.2.1.33). Catalysed by 3-isopropylmalate/(R)-2-methylmalate dehydratase large subunit: leuC; 3-isopropylmalate/(R)-2-methylmalate dehydratase small subunit: leuD.
3. (2R,3S)-3-Isopropylmalate <=> 4-Methyl-2-oxopentanoate. (2R,3S)-3-Isopropylmalate + NAD+ <=> (2S)-2-Isopropyl-3-oxosuccinate + NADH + H+ (R04426, EC 1.1.1.85). Catalysed by 3-isopropylmalate dehydrogenase: leuB (I597_1166). Then: 4-Methyl-2-oxopentanoate + CO2 <=> (2S)-2-Isopropyl-3-oxosuccinate (R01652). Non-enzymatic.

[Reaction sequence 26 (genes listed for only part of it)]
1. Acetyl-CoA <=> Malonyl-CoA. ATP + Acetyl-CoA + HCO3- <=> ADP + Orthophosphate + Malonyl-CoA (R00742, EC 6.4.1.2). Catalysed by acetyl-CoA carboxylase, biotin carboxylase subunit: accC (I597_0136); acetyl-CoA carboxylase carboxyl transferase subunit alpha: accA (I597_2861); acetyl-CoA carboxylase carboxyl transferase subunit beta: accD (I597_2810); acetyl-CoA carboxylase biotin carboxyl carrier protein: accB (I597_0137).
2. Malonyl-CoA <=> Malonyl-[acyl-carrier protein]. Malonyl-CoA + Acyl-carrier protein <=> CoA + Malonyl-[acyl-carrier protein] (R01626, EC 2.3.1.39). Catalysed by [acyl-carrier-protein] S-malonyltransferase: fabD (I597_0256).
3. From the substrate of step 1: Acetyl-CoA <=> Acetyl-[acyl-carrier protein]. Reaction R01624. No gene is listed for this step.
4. Acetyl-[acyl-carrier protein] + Malonyl-[acyl-carrier protein] <=> Acetoacetyl-[acp]. Reaction R04355 (fabF_2, fabF_3), as in step 1 of reaction sequence 1.
- Alternative to steps 3-4: Acetyl-CoA + Malonyl-[acyl-carrier protein] <=> Acetoacetyl-[acp]. Acetyl-CoA + Malonyl-[acyl-carrier protein] <=> Acetoacetyl-[acp] + CoA + CO2 (R10707, EC 2.3.1.180). Catalysed by 3-oxoacyl-[acyl-carrier-protein] synthase III: fabH_1 (I597_0138), fabH_2 (I597_1206), fabH_3 (I597_2509).

[Reaction sequence 27]
1. D-Glucose 1-phosphate <=> dTDP-glucose. dTTP + D-Glucose 1-phosphate <=> Diphosphate + dTDP-glucose (R02328, EC 2.7.7.24). Catalysed by glucose-1-phosphate thymidylyltransferase: glmU (I597_0685), rmlA2 (I597_2194).
2. dTDP-glucose <=> dTDP-4-oxo-6-deoxy-D-glucose. dTDP-glucose <=> dTDP-4-oxo-6-deoxy-D-glucose + H2O (R06513, EC 4.2.1.46). Catalysed by dTDP-glucose 4,6-dehydratase: I597_0650, rfbB (I597_2195).
3. dTDP-4-oxo-6-deoxy-D-glucose <=> dTDP-4-dehydro-beta-L-rhamnose (R06514, EC 5.1.3.13). Catalysed by dTDP-4-dehydrorhamnose 3,5-epimerase: rmlC (I597_2193).
4. dTDP-4-dehydro-beta-L-rhamnose <=> dTDP-L-rhamnose. dTDP-L-rhamnose + NADP+ <=> dTDP-4-dehydro-beta-L-rhamnose + NADPH + H+ (R02777, EC 1.1.1.133). Catalysed by dTDP-4-dehydrorhamnose reductase: rmlD (I597_2192).

[Reaction sequence 28 (genes listed for only part of it)]
1. D-Glucose 1-phosphate <=> UDP-glucose. Reaction R00289. No gene is listed for this step.
2. UDP-glucose <=> Amylose. UDP-glucose + Amylose <=> UDP + Amylose (R00292, EC 2.4.1.11). Catalysed by glycogen synthase: I597_1529.
3. From the substrate of step 1: D-Glucose 1-phosphate <=> ADP-glucose. ATP + D-Glucose 1-phosphate <=> Diphosphate + ADP-glucose (R00948, EC 2.7.7.27). Catalysed by glucose-1-phosphate adenylyltransferase: glgC (I597_2626).
4. ADP-glucose <=> Amylose. ADP-glucose + Amylose <=> ADP + Amylose (R02421, EC 2.4.1.21). Catalysed by starch synthase: glgA_1 (I597_0404), glgA_2 (I597_2627).
5. Amylose <=> Starch (R02110, EC 2.4.1.18). Catalysed by 1,4-alpha-glucan branching enzyme: glgB (I597_2625).

[Reaction sequence 29]
1. Octanoyl-[acp] <=> [Lipoyl-carrier protein E2]-N6-octanoyl-L-lysine. Octanoyl-[acp] + Lipoyl-carrier protein E2 <=> [Lipoyl-carrier protein E2]-N6-octanoyl-L-lysine + Acyl-carrier protein (R12427, EC 2.3.1.181). Catalysed by lipoyl(octanoyl) transferase: lipB (I597_1140).
2. [Lipoyl-carrier protein E2]-N6-octanoyl-L-lysine <=> Enzyme N6-(dihydrolipoyl)lysine. [Lipoyl-carrier protein E2]-N6-octanoyl-L-lysine + [Fe-S] cluster scaffold protein carrying a [4Fe-4S]2+ cluster + 2 S-Adenosyl-L-methionine + 2 Reduced [2Fe-2S] ferredoxin + 8 H+ <=> Enzyme N6-(dihydrolipoyl)lysine + [Fe-S] cluster scaffold protein + 2 Hydrogen sulfide + 4 Fe2+ + 2 L-Methionine + 2 5'-Deoxyadenosine + 2 Oxidized [2Fe-2S] ferredoxin (R12423, EC 2.8.1.8). Catalysed by lipoyl synthase: lipA (I597_2883).
3. From the substrate of step 1: Octanoyl-[acp] <=> [Glycine cleavage system H]-N6-octanoyl-L-lysine. Octanoyl-[acp] + Glycine cleavage system H <=> [Glycine cleavage system H]-N6-octanoyl-L-lysine + Acyl-carrier protein (R12428, EC 2.3.1.181). Catalysed by lipoyl(octanoyl) transferase: lipB.
4. [Glycine cleavage system H]-N6-octanoyl-L-lysine <=> Dihydrolipoylprotein. [Glycine cleavage system H]-N6-octanoyl-L-lysine + [Fe-S] cluster scaffold protein carrying a [4Fe-4S]2+ cluster + 2 S-Adenosyl-L-methionine + 2 Reduced [2Fe-2S] ferredoxin + 8 H+ <=> Dihydrolipoylprotein + [Fe-S] cluster scaffold protein + 2 Hydrogen sulfide + 4 Fe2+ + 2 L-Methionine + 2 5'-Deoxyadenosine + 2 Oxidized [2Fe-2S] ferredoxin (R12424, EC 2.8.1.8). Catalysed by lipoyl synthase: lipA.

[Reaction sequence 30]
1. UDP-N-acetyl-alpha-D-glucosamine <=> UDP-2-acetamido-2,6-dideoxy-beta-L-arabino-hexos-4-ulose. UDP-N-acetyl-alpha-D-glucosamine <=> UDP-2-acetamido-2,6-dideoxy-beta-L-arabino-hexos-4-ulose + H2O (R09697, EC 4.2.1.115). Catalysed by UDP-N-acetylglucosamine 4,6-dehydratase: capD (I597_2184).
2. UDP-2-acetamido-2,6-dideoxy-beta-L-arabino-hexos-4-ulose <=> UDP-2-acetamido-2,6-dideoxy-beta-L-lyxo-4-hexulose (R12553, EC 1.1.1.367). Catalysed by UDP-2-acetamido-2,6-beta-L-arabino-hexul-4-ose reductase: I597_2182.
3. UDP-2-acetamido-2,6-dideoxy-beta-L-lyxo-4-hexulose <=> UDP-2-acetamido-2,6-dideoxy-beta-L-talose. UDP-2-acetamido-2,6-dideoxy-beta-L-lyxo-4-hexulose + NADPH + H+ <=> UDP-2-acetamido-2,6-dideoxy-beta-L-talose + NADP+ (R12552, EC 1.1.1.367). Catalysed by UDP-2-acetamido-2,6-beta-L-arabino-hexul-4-ose reductase: I597_2182.
4. UDP-2-acetamido-2,6-dideoxy-beta-L-talose <=> UDP-N-acetyl-beta-L-fucosamine (R10676, EC 5.1.3.28). Catalysed by UDP-N-acetyl-L-fucosamine synthase: wbpI (I597_2181).

[Reaction sequence 31]
1. L-Ornithine <=> L-Glutamate 5-semialdehyde. L-Ornithine + 2-Oxoglutarate <=> L-Glutamate 5-semialdehyde + L-Glutamate (R00667, EC 2.6.1.13). Catalysed by ornithine--oxo-acid transaminase: rocD2 (I597_1617).
2. L-Glutamate 5-semialdehyde <=> (S)-1-Pyrroline-5-carboxylate. L-Glutamate 5-semialdehyde <=> (S)-1-Pyrroline-5-carboxylate + H2O (R03314). Non-enzymatic.
3. (S)-1-Pyrroline-5-carboxylate <=> L-Proline. L-Proline + NAD+ <=> (S)-1-Pyrroline-5-carboxylate + NADH + H+ (R01248, EC 1.5.1.2). Catalysed by pyrroline-5-carboxylate reductase: proC (I597_1158). Alternatively: L-Proline + NADP+ <=> (S)-1-Pyrroline-5-carboxylate + NADPH + H+ (R01251, EC 1.5.1.2). Catalysed by pyrroline-5-carboxylate reductase: proC.
4. L-Proline <=> (S)-1-Pyrroline-5-carboxylate. L-Proline + Quinone <=> (S)-1-Pyrroline-5-carboxylate + Hydroquinone (R01253, EC 1.5.5.2). Catalysed by proline dehydrogenase: fadM (I597_1745).

[Reaction sequence 32]
1. UDP-N-acetyl-alpha-D-glucosamine <=> UDP-N-acetyl-2-amino-2-deoxy-D-glucuronate. UDP-N-acetyl-alpha-D-glucosamine + 2 NAD+ + H2O <=> UDP-N-acetyl-2-amino-2-deoxy-D-glucuronate + 2 NADH + 2 H+ (R00421, EC 1.1.1.136). Catalysed by UDP-N-acetyl-D-glucosamine/UDP-N-acetyl-D-galactosamine dehydrogenase: wbpA (I597_2196).
2. UDP-N-acetyl-2-amino-2-deoxy-D-glucuronate <=> UDP-N-acetyl-D-galactosaminuronic acid (R08706, EC 5.1.3.45). Catalysed by UDP-N-acetylglucosamine/UDP-N-acetyl-alpha-D-glucosaminouronate 4-epimerase: I597_2197.
3. From the substrate of step 1: UDP-N-acetyl-alpha-D-glucosamine <=> UDP-N-acetyl-D-galactosamine (R00418, EC 5.1.3.7). Catalysed by UDP-N-acetylglucosamine/UDP-N-acetyl-alpha-D-glucosaminouronate 4-epimerase: I597_2197.
4. UDP-N-acetyl-D-galactosamine <=> UDP-N-acetyl-D-galactosaminuronic acid. UDP-N-acetyl-D-galactosamine + 2 NAD+ + H2O <=> UDP-N-acetyl-D-galactosaminuronic acid + 2 NADH + 2 H+ (R06894, EC 1.1.1.-). Catalysed by UDP-N-acetyl-D-glucosamine/UDP-N-acetyl-D-galactosamine dehydrogenase: wbpA.

[Reaction sequence 33]
1. Lycopene <=> gamma-Carotene (R05341, EC 5.5.1.19). Catalysed by lycopene beta-cyclase: I597_0502.
2. gamma-Carotene <=> beta-Carotene (R03824, EC 5.5.1.19). Catalysed by lycopene beta-cyclase: I597_0502.
3. beta-Carotene => beta-Cryptoxanthin. beta-Carotene + 2 Reduced ferredoxin + H+ + Oxygen <=> beta-Cryptoxanthin + 2 Oxidized ferredoxin + H2O (R07558, EC 1.14.15.24). Catalysed by beta-carotene 3-hydroxylase: I597_1408.
4. beta-Cryptoxanthin => Zeaxanthin. beta-Cryptoxanthin + 2 Reduced ferredoxin + H+ + Oxygen <=> Zeaxanthin + 2 Oxidized ferredoxin + H2O (R07559, EC 1.14.15.24). Catalysed by beta-carotene 3-hydroxylase: I597_1408.

[Reaction sequence 34]
1. Dimethylallyl diphosphate + Isopentenyl diphosphate <=> Geranyl diphosphate. Dimethylallyl diphosphate + Isopentenyl diphosphate <=> Diphosphate + Geranyl diphosphate (R01658, EC 2.5.1.1). Catalysed by geranylgeranyl diphosphate synthase, type II: I597_0280.
2. Geranyl diphosphate + Isopentenyl diphosphate <=> trans,trans-Farnesyl diphosphate. Geranyl diphosphate + Isopentenyl diphosphate <=> Diphosphate + trans,trans-Farnesyl diphosphate (R02003, EC 2.5.1.10). Catalysed by geranylgeranyl diphosphate synthase, type II: I597_0280.
3. trans,trans-Farnesyl diphosphate + Isopentenyl diphosphate <=> Geranylgeranyl diphosphate. trans,trans-Farnesyl diphosphate + Isopentenyl diphosphate <=> Diphosphate + Geranylgeranyl diphosphate (R02061, EC 2.5.1.29). Catalysed by geranylgeranyl diphosphate synthase, type II: I597_0280.

[Reaction sequence 35]
1. Phosphatidate <=> CDP-diacylglycerol. CTP + Phosphatidate <=> Diphosphate + CDP-diacylglycerol (R01799, EC 2.7.7.41). Catalysed by phosphatidate cytidylyltransferase: cdsA (I597_2878).
2. CDP-diacylglycerol <=> Phosphatidylserine. CDP-diacylglycerol + L-Serine <=> CMP + Phosphatidylserine (R01800, EC 2.7.8.8). Catalysed by CDP-diacylglycerol---serine O-phosphatidyltransferase: I597_1552.
3. Phosphatidylserine <=> Phosphatidylethanolamine. Phosphatidylserine <=> Phosphatidylethanolamine + CO2 (R02055, EC 4.1.1.65). Catalysed by phosphatidylserine decarboxylase: I597_2877.

[Reaction sequence 36]
1. D-Fructose 6-phosphate <=> D-Mannose 6-phosphate. D-Mannose 6-phosphate <=> D-Fructose 6-phosphate (R00772, EC 5.3.1.8). Catalysed by mannose-6-phosphate isomerase: gmuF (I597_1031), yvyI_1 (I597_1867), yvyI_2 (I597_1868).
2. D-Mannose 6-phosphate <=> D-Mannose 1-phosphate (R01818, EC 5.4.2.8). Catalysed by phosphomannomutase: algC (I597_2221).
3. D-Mannose 1-phosphate <=> GDP-mannose. GTP + D-Mannose 1-phosphate <=> Diphosphate + GDP-mannose (R00885, EC 2.7.7.13). Catalysed by mannose-1-phosphate guanylyltransferase: rfbM (I597_1199).

[Reaction sequence 37]
1. alpha-D-Galactose <=> alpha-D-Galactose 1-phosphate. ATP + alpha-D-Galactose <=> ADP + alpha-D-Galactose 1-phosphate (R01092, EC 2.7.1.6). Catalysed by galactokinase: galK (I597_1187).
2. alpha-D-Galactose 1-phosphate <=> UDP-alpha-D-galactose. UDP-glucose + alpha-D-Galactose 1-phosphate <=> D-Glucose 1-phosphate + UDP-alpha-D-galactose (R00955, EC 2.7.7.12). Catalysed by UDPglucose--hexose-1-phosphate uridylyltransferase: galT (I597_1188).

[Reaction sequence 38]
1. GDP-mannose <=> GDP-4-dehydro-6-deoxy-D-mannose. GDP-mannose <=> GDP-4-dehydro-6-deoxy-D-mannose + H2O (R00888, EC 4.2.1.47). Catalysed by GDPmannose 4,6-dehydratase: gmd (I597_0641).
2. GDP-4-dehydro-6-deoxy-D-mannose <=> GDP-L-fucose. GDP-L-fucose + NADP+ <=> GDP-4-dehydro-6-deoxy-D-mannose + NADPH + H+ (R05692, EC 1.1.1.271). Catalysed by GDP-L-fucose synthase: fcl (I597_0642).

[Reaction sequence 39]
1. UDP-glucose <=> UDP-glucuronate. UDP-glucose + H2O + 2 NAD+ <=> UDP-glucuronate + 2 NADH + 2 H+ (R00286, EC 1.1.1.22). Catalysed by UDPglucose 6-dehydrogenase: tuaD (I597_2189).
2. UDP-glucuronate <=> UDP-D-galacturonate (R01385, EC 5.1.3.6). Catalysed by UDP-glucuronate 4-epimerase: I597_2190.

[Reaction sequence 40]
1. GTP <=> Formamidopyrimidine nucleoside triphosphate. GTP + H2O <=> Formamidopyrimidine nucleoside triphosphate (R00428, EC 3.5.4.16). Catalysed by GTP cyclohydrolase IA: folE_1 (I597_2082), folE_2 (I597_2715).
2. Formamidopyrimidine nucleoside triphosphate <=> 2,5-Diaminopyrimidine nucleoside triphosphate. Formamidopyrimidine nucleoside triphosphate + H2O <=> 2,5-Diaminopyrimidine nucleoside triphosphate + Formate (R05046, EC 3.5.4.16). Catalysed by GTP cyclohydrolase IA: folE_1, folE_2.

This pathway is Metabolic pathways - Dokdonia donghaensis.
KEGG pathway ddo01100
